Lactobacillus brevis strain JK09 (Tjmoutinho/Lactobacillus): Glycerolipid metabolism
Organism: Levilactobacillus brevis
5 reactions and 9 genes.
The model file names no subsystems; reactions are grouped by the subsystem or pathway that their identifiers have in BiGG, VMH, KEGG or MetaCyc, so a group may be only a fragment of its pathway.

reaction | equation | compartment | EC | gene rule | PMID
rxn00762_c: glycerol:NAD+ 2-oxidoreductase | NAD + Glycerol ⇌ NADH + H+ + Glycerone | cytosol | 1.1.1.6 | 1580_._133_._peg_._2494 or 1580_._133_._peg_._2494 | -
rxn00615_c: ATP:glycerol 3-phosphotransferase | ATP + Glycerol ⇌ ADP + H+ + Glycerol-3-phosphate | cytosol | 2.7.1.30 | 1580_._133_._peg_._17 or 1580_._133_._peg_._2149 | -
rxn00763_c: Glycerol:NAD+ oxidoreductase | NAD + Glycerol ⇌ NADH + H+ + D-Glyceraldehyde | cytosol | 1.1.1.-, 1.1.1.1, 1.1.1.21 | 1580_._133_._peg_._2191 or 1580_._133_._peg_._319 or 1580_._133_._peg_._508 or 1580_._133_._peg_._702 | -
rxn01286_c: D-Glyceraldehyde:NAD+ oxidoreductase | H2O + NAD + D-Glyceraldehyde → NADH + 2 H+ + Glycerate | cytosol | 1.2.1.3 | 1580_._133_._peg_._2020 | -
rxn02235_c: propane-1,3-diol:NAD+ 1-oxidoreductase | NAD + 1,3-Propanediol ⇌ NADH + H+ + 3-Hydroxypropanal | cytosol | 1.1.1.202 | 1580_._133_._peg_._2217 or 1580_._133_._peg_._2217 | -

Genes: 1580_._133_._peg_._2494, 1580_._133_._peg_._17, 1580_._133_._peg_._2149, 1580_._133_._peg_._2191, 1580_._133_._peg_._319, 1580_._133_._peg_._508, 1580_._133_._peg_._702, 1580_._133_._peg_._2217, 1580_._133_._peg_._2020